Path2Models BMID000000141364: Fatty acid elongation
Organism: Corynebacterium diphtheriae (strain 31A)
7 reactions and 7 genes.
The model assigns no subsystems; reactions are grouped by the KEGG pathway of their KEGG reaction, so a group may be only a fragment of its pathway. Arrows are two-way because the pipeline did not curate directions.

reaction | equation | compartment | EC | gene rule | PMID
MNXR1866_i: (S)-Hydroxyhexanoyl-CoA hydro-lyase | H2O + trans-hex-2-enoyl-CoA <-> (S)-3-hydroxyhexanoyl-CoA | intracellular | 4.2.1.-, 4.2.1.17, 4.2.1.74 | CD31A_0823 | -
MNXR1867_i: (S)-Hydroxyoctanoyl-CoA hydro-lyase | H2O + trans-oct-2-enoyl-CoA <-> (S)-3-hydroxyoctanoyl-CoA | intracellular | 4.2.1.17, 4.2.1.74 | CD31A_0823 | -
MNXR1868_i: (S)-Hydroxydecanoyl-CoA hydro-lyase | H2O + trans-dec-2-enoyl-CoA <-> (S)-3-hydroxydecanoyl-CoA | intracellular | 4.2.1.17, 4.2.1.74 | CD31A_0823 or MetaCyc_GH9X_843_MONOMER or MetaCyc_GH9X_916_MONOMER | -
MNXR1869_i: (S)-3-Hydroxydodecanoyl-CoA hydro-lyase | H2O + trans-dodec-2-enoyl-CoA(4-) <-> (S)-3-hydroxylauroyl-CoA | intracellular | 4.2.1.17, 4.2.1.74 | CD31A_0823 | -
MNXR1870_i: (S)-3-Hydroxytetradecanoyl-CoA hydro-lyase | H2O + trans-tetradec-2-enoyl-CoA <-> (S)-3-hydroxytetradecanoyl-CoA | intracellular | 4.2.1.17, 4.2.1.74 | CD31A_0823 | -
MNXR1871_i: (S)-3-Hydroxyhexadecanoyl-CoA hydro-lyase | H2O + (E)-hexadec-2-enoyl-CoA <-> (S)-3-hydroxypalmitoyl-CoA | intracellular | 4.2.1.17, 4.2.1.74 | CD31A_0823 | -
MNXR1988_i: Palmitoyl-CoA hydrolase | H2O + palmitoyl-CoA <-> H(+) + palmitate + CoA | intracellular | 3.1.2.2, 3.1.2.22 | CD31A_1384 or CD31A_0387 or CD31A_0388 or CD31A_1731 | -